One subsystem of Sinorhizobium meliloti 1021 (ModelSEED/ProjectNotebooks), a genome-scale metabolic model of Sinorhizobium meliloti 1021: 6 reactions and 9 genes.
The model file names no subsystems; reactions are grouped by the subsystem or pathway that their identifiers have in BiGG, VMH, KEGG or MetaCyc, so a group may be only a fragment of its pathway.

- NADP + (S)-3-Hydroxybutyryl-CoA <-> Acetoacetyl-CoA + NADPH + H+ in the cytosol. (S)-3-Hydroxybutanoyl-CoA:NADP+ oxidoreductase (EC 1.1.1.157), encoded by peg_3939.
- 4-Carboxymuconolactone <-> 3-Carboxy-cis,cis-muconate + H+ in the cytosol. 2-Carboxy-2,5-dihydro-5-oxofuran-2-acetate lyase (decyclizing) (EC 5.5.1.2), encoded by peg_6122.
- Protocatechuate + O2 -> 3-Carboxy-cis,cis-muconate + 2 H+ in the cytosol. Protocatechuate:oxygen 3,4-oxidoreductase (decyclizing) (EC 1.13.11.3), encoded by peg_6124 and peg_6123.
- 4-Carboxymuconolactone + H+ -> 3-oxoadipate-enol-lactone + CO2 in the cytosol. 4-Carboxymuconolactone carboxy-lyase (EC 4.1.1.44), encoded by peg_6125 or peg_171.
- H2O + 3-oxoadipate-enol-lactone -> 3-Oxoadipate + H+ in the cytosol. 4-Carboxymethylbut-3-en-4-olide enol-lactonohydrolase (EC 3.1.1.24), encoded by peg_6126 or peg_428.
- Succinyl-CoA + 3-Oxoadipate <-> 3-Oxoadipyl-CoA + Succinate in the cytosol. Succinyl-CoA:3-oxoadipate CoA-transferase (EC 2.8.3.6), encoded by peg_6135.

Genes: peg_3939, peg_6122, peg_6135, peg_6126, peg_428, peg_6124, peg_6123, peg_6125, peg_171

Subsystem: Benzoate degradation